AGORA2 Yersinia enterocolitica FORC 002: Cholesterol metabolism
Organism: Yersinia enterocolitica FORC 002
4 reactions and 3 genes.

- Dimethylallyl diphosphate + Isopentenyl diphosphate => Geranyl diphosphate + Diphosphate in the cytosol. Dimethylallyltranstransferase (EC 2.5.1.1), encoded by Yersinia_enterocolitica_FORC_002__.RAST.CDS.1056 and unknown genes and Yersinia_enterocolitica_FORC_002__.RAST.CDS.457. Rhea 22411; KEGG R01658; MetaNetX MNXR97512.
- Geranyl diphosphate + Isopentenyl diphosphate => Farnesyl diphosphate + Diphosphate in the cytosol. Geranyltranstransferase (EC 2.5.1.10), encoded by unknown gene and Yersinia_enterocolitica_FORC_002__.RAST.CDS.457 and unknown gene and Yersinia_enterocolitica_FORC_002__.RAST.CDS.1056. Rhea 19364; KEGG R02003; MetaNetX MNXR99634.
- Farnesyl diphosphate + Isopentenyl diphosphate => 2-trans,6-trans,10-trans-geranylgeranyl diphosphate(3-) + Diphosphate in the cytosol. Farnesyltranstransferase (EC 2.5.1.29), encoded by Yersinia_enterocolitica_FORC_002__.RAST.CDS.457. MetaNetX MNXR55435.
- Farnesyl diphosphate + Isopentenyl diphosphate => Diphosphate + trans,trans,cis-Geranylgeranyl diphosphate in the cytosol. Farnesyltranstransferase (Trans, Trans, Cis-Geranylgeranyl Diphosphate-Generating) (EC 2.5.1.-), encoded by Yersinia_enterocolitica_FORC_002__.RAST.CDS.3489. MetaNetX MNXR99666.